A KEGG organism pathway
Organism: Rana temporaria (common frog) (Eukaryotes > Animals > Amphibians > Anura) (part 3 of 3)
The steps and any description are KEGG's general ones. This genome's genes are matched to them by orthology.

[Further reactions]
  2-Oxoadipate <=> Glutaryl-CoA. 2-Oxoadipate + CoA + NAD+ <=> Glutaryl-CoA + CO2 + NADH + H+ (R01933, EC 1.2.1.-). Catalysed by dihydrolipoyl dehydrogenase: DLD; 2-oxoglutarate dehydrogenase E2 component (dihydrolipoamide succinyltransferase): DLST; 2-oxoadipate dehydrogenase E1 component: DHTKD1 (120931700).
  Glutaryl-CoA <=> Crotonoyl-CoA. Glutaryl-CoA + Electron-transferring flavoprotein <=> Crotonoyl-CoA + Reduced electron-transferring flavoprotein + CO2 (R02488, EC 1.3.8.6). Catalysed by glutaryl-CoA dehydrogenase: GCDH (120933329).
  L-2-Aminoadipate 6-semialdehyde <=> N6-(L-1,3-Dicarboxypropyl)-L-lysine. N6-(L-1,3-Dicarboxypropyl)-L-lysine + NAD+ + H2O <=> L-Glutamate + L-2-Aminoadipate 6-semialdehyde + NADH + H+ (R02313, EC 1.5.1.9). Catalysed by alpha-aminoadipic semialdehyde synthase: AASS (120931849).
  N6-(L-1,3-Dicarboxypropyl)-L-lysine <=> L-Lysine. N6-(L-1,3-Dicarboxypropyl)-L-lysine + NADP+ + H2O <=> L-Lysine + 2-Oxoglutarate + NADPH + H+ (R00716, EC 1.5.1.8). Catalysed by alpha-aminoadipic semialdehyde synthase: AASS.
  L-2-Aminoadipate <=> L-2-Aminoadipate 6-semialdehyde. L-2-Aminoadipate 6-semialdehyde + NAD+ + H2O <=> L-2-Aminoadipate + NADH + H+ (R03102, EC 1.2.1.31). Catalysed by aldehyde dehydrogenase family 7 member A1: ALDH7A1.
  L-2-Aminoadipate <=> L-2-Aminoadipate 6-semialdehyde. L-2-Aminoadipate 6-semialdehyde + NADP+ + H2O <=> L-2-Aminoadipate + NADPH + H+ (R03103, EC 1.2.1.31). Catalysed by aldehyde dehydrogenase family 7 member A1: ALDH7A1.
  Cephalosporin C <=> (7R)-7-(5-Carboxy-5-oxopentanoyl)aminocephalosporinate. Cephalosporin C + H2O + Oxygen <=> (7R)-7-(5-Carboxy-5-oxopentanoyl)aminocephalosporinate + Ammonia + Hydrogen peroxide (R07400, EC 1.4.3.3). Catalysed by D-amino-acid oxidase: DAO (120938355).
  S-Adenosyl-L-methionine <=> S-Adenosylmethioninamine. S-Adenosyl-L-methionine + H+ <=> S-Adenosylmethioninamine + CO2 (R00178, EC 4.1.1.50). Catalysed by S-adenosylmethionine decarboxylase: AMD1 (120937213).
  L-Arginine <=> Urea + L-Ornithine. L-Arginine + H2O <=> L-Ornithine + Urea (R00551, EC 3.5.3.1). Catalysed by arginase: ARG2 (120920644), ARG1 (120937317).
  L-Arginine <=> L-Citrulline. 2 L-Arginine + 4 Oxygen + 3 NADPH + 3 H+ <=> 2 Nitric oxide + 2 L-Citrulline + 3 NADP+ + 4 H2O (R00557, EC 1.14.13.39). Catalysed by nitric-oxide synthase, brain: NOS1 (120932977); nitric-oxide synthase, inducible: NOS2 (120927627); nitric-oxide synthase, endothelial: NOS3 (120941752).
  Propanoyl-CoA <=> (S)-Methylmalonyl-CoA. ATP + Propanoyl-CoA + HCO3- <=> ADP + Orthophosphate + (S)-Methylmalonyl-CoA (R01859, EC 6.4.1.3). Catalysed by propionyl-CoA carboxylase alpha subunit: PCCA (120926335); propionyl-CoA carboxylase beta subunit: PCCB (120936406).
  Isocitrate <=> 2-Oxoglutarate. Isocitrate + NAD+ <=> 2-Oxoglutarate + CO2 + NADH + H+ (R00709, EC 1.1.1.41). Catalysed by isocitrate dehydrogenase (NAD+): IDH3G (120913226), IDH3B (120920259), IDH3A (120931537).
  Isocitrate <=> Oxalosuccinate. Isocitrate + NADP+ <=> Oxalosuccinate + NADPH + H+ (R01899, EC 1.1.1.42). Catalysed by isocitrate dehydrogenase: IDH2 (120931224), IDH1 (120943776).
  Oxalosuccinate <=> 2-Oxoglutarate. Oxalosuccinate <=> 2-Oxoglutarate + CO2 (R00268, EC 1.1.1.42). Catalysed by isocitrate dehydrogenase: IDH2, IDH1.
  (S)-Malate <=> Fumarate. (S)-Malate <=> Fumarate + H2O (R01082, EC 4.2.1.2). Catalysed by fumarate hydratase, class II: FH (120937632).
  D-Glucose 1-phosphate <=> alpha-D-Glucose 6-phosphate (R00959, EC 5.4.2.2). Catalysed by phosphoglucomutase: PGM1 (120946068); phosphoglucomutase / phosphopentomutase: PGM2 (120924280).
  alpha-D-Glucose 6-phosphate <=> beta-D-Glucose 6-phosphate (R02739, EC 5.3.1.9). Catalysed by glucose-6-phosphate isomerase: GPI (120917856).
  beta-D-Glucose 6-phosphate <=> D-Glucono-1,5-lactone 6-phosphate. beta-D-Glucose 6-phosphate + NADP+ <=> D-Glucono-1,5-lactone 6-phosphate + NADPH + H+ (R02736, EC 1.1.1.363, 1.1.1.49). Catalysed by glucose-6-phosphate 1-dehydrogenase: G6PD (120914228); hexose-6-phosphate dehydrogenase: H6PD (120915432).
  D-Glucono-1,5-lactone 6-phosphate <=> 6-Phospho-D-gluconate. D-Glucono-1,5-lactone 6-phosphate + H2O <=> 6-Phospho-D-gluconate (R02035, EC 3.1.1.31). Catalysed by 6-phosphogluconolactonase: PGLS (120933248); hexose-6-phosphate dehydrogenase: H6PD.
  6-Phospho-D-gluconate <=> D-Ribulose 5-phosphate. 6-Phospho-D-gluconate + NADP+ <=> D-Ribulose 5-phosphate + CO2 + NADPH + H+ (R01528, EC 1.1.1.44). Catalysed by 6-phosphogluconate dehydrogenase: PGD (120915698).
  6-Phospho-D-gluconate <=> D-Ribulose 5-phosphate. 6-Phospho-D-gluconate + NAD+ <=> D-Ribulose 5-phosphate + CO2 + NADH + H+ (R10221, EC 1.1.1.343). Catalysed by 6-phosphogluconate dehydrogenase: PGD.
  beta-D-Glucose 6-phosphate <=> D-Glucono-1,5-lactone 6-phosphate. beta-D-Glucose 6-phosphate + NAD+ <=> D-Glucono-1,5-lactone 6-phosphate + NADH + H+ (R10907, EC 1.1.1.363). Catalysed by glucose-6-phosphate 1-dehydrogenase: G6PD.
  alpha-D-Glucose 6-phosphate <=> beta-D-Fructose 6-phosphate (R02740, EC 5.3.1.9). Catalysed by glucose-6-phosphate isomerase: GPI.
  alpha-D-Glucose 6-phosphate <=> D-Fructose 6-phosphate (R13199, EC 5.3.1.9). Catalysed by glucose-6-phosphate isomerase: GPI.
  D-Glucose 1-phosphate <=> D-Glucose 6-phosphate (R08639, EC 5.4.2.2). Catalysed by phosphoglucomutase: PGM1.
  D-Glucose 6-phosphate <=> D-Glucose. ATP + D-Glucose <=> ADP + D-Glucose 6-phosphate (R00299, EC 2.7.1.1, 2.7.1.2). Catalysed by hexokinase: HK3 (120932192), 120932959, 120947147, 120947148; glucokinase: GCK (120933060).
  D-Glucono-1,5-lactone <=> D-Gluconic acid. D-Glucono-1,5-lactone + H2O <=> D-Gluconic acid (R01519, EC 3.1.1.17). Catalysed by gluconolactonase: RGN (120926405).
  D-Gluconic acid <=> 6-Phospho-D-gluconate. ATP + D-Gluconic acid <=> ADP + 6-Phospho-D-gluconate (R01737, EC 2.7.1.12). Catalysed by gluconokinase: IDNK (120942629).
  D-Glucose 6-phosphate <=> D-Glucose. D-Glucose 6-phosphate + H2O <=> D-Glucose + Orthophosphate (R00303, EC 3.1.3.9). Catalysed by glucose-6-phosphatase: G6PC1 (120918227), G6PC3 (120918435).
  D-Glucose 6-phosphate <=> D-Fructose 6-phosphate (R00771, EC 5.3.1.9). Catalysed by glucose-6-phosphate isomerase: GPI.
  D-Glucose 6-phosphate <=> 1D-myo-Inositol 3-phosphate (R07324, EC 5.5.1.4). Catalysed by myo-inositol-1-phosphate synthase: ISYNA1 (120913092).
  1D-myo-Inositol 3-phosphate <=> myo-Inositol. 1D-myo-Inositol 3-phosphate + H2O <=> myo-Inositol + Orthophosphate (R01187, EC 3.1.3.25). Catalysed by myo-inositol-1(or 4)-monophosphatase: IMPA2 (120940858), IMPA1 (120941204).
  Starch <=> D-Glucose 1-phosphate. Starch + Orthophosphate <=> Amylose + D-Glucose 1-phosphate (R02111, EC 2.4.1.1). Catalysed by glycogen phosphorylase: PYGL (120920816), PYGB (120937638); glycogen debranching enzyme: AGL (120945778).
  Starch <=> Maltose + Dextrin. Starch <=> Dextrin + Maltose (R02112, EC 3.2.1.1). Catalysed by alpha-amylase: 120945607, 120945608, 120945609.
  Maltodextrin <=> Maltose. Maltodextrin + H2O <=> Maltose (R11262, EC 3.2.1.1). Catalysed by alpha-amylase: 120945607, 120945608, 120945609.
  alpha,alpha-Trehalose <=> D-Glucose. alpha,alpha-Trehalose + H2O <=> 2 D-Glucose (R00010, EC 3.2.1.28). Catalysed by alpha,alpha-trehalase: TREH (120915185).
  Succinate <=> Succinyl-CoA. GTP + Succinate + CoA <=> GDP + Orthophosphate + Succinyl-CoA (R00432, EC 6.2.1.4). Catalysed by succinyl-CoA synthetase alpha subunit: SUCLG1 (120924532); succinyl-CoA synthetase beta subunit: SUCLA2 (120929615), SUCLG2 (120945209).
  Succinate <=> Succinyl-CoA. ITP + Succinate + CoA <=> IDP + Orthophosphate + Succinyl-CoA (R00727, EC 6.2.1.4). Catalysed by succinyl-CoA synthetase alpha subunit: SUCLG1; succinyl-CoA synthetase beta subunit: SUCLA2, SUCLG2.
  Succinate <=> Fumarate. Quinone + Succinate <=> Hydroquinone + Fumarate (R02164, EC 1.3.5.1). Catalysed by succinate dehydrogenase (ubiquinone) iron-sulfur subunit: SDHB (120916203); succinate dehydrogenase (ubiquinone) cytochrome b560 subunit: SDHC (120920180); succinate dehydrogenase (ubiquinone) membrane anchor subunit: SDHD (120915503).
  L-Threonine <=> Glycine. L-Threonine <=> Glycine + Acetaldehyde (R00751, EC 4.1.2.48). Catalysed by threonine aldolase: 120919067, 120919068, 120919069.
  L-Threonine <=> 2-Oxobutanoate. L-Threonine <=> 2-Oxobutanoate + Ammonia (R00996, EC 4.3.1.19). Catalysed by threonine dehydratase: 120909016; L-serine/L-threonine ammonia-lyase: SDS.
  Fe-coproporphyrin III <=> Coproporphyrin III. Fe-coproporphyrin III + 2 H+ <=> Coproporphyrin III + Fe2+ (R11329, EC 4.99.1.9). Catalysed by protoporphyrin/coproporphyrin ferrochelatase: FECH.
  Aminofructose 6-phosphate <=> Iminoerythrose 4-phosphate. Aminofructose 6-phosphate + D-Ribose 5-phosphate <=> Iminoerythrose 4-phosphate + Sedoheptulose 7-phosphate (R06590, EC 2.2.1.1). Catalysed by transketolase: 120913195, TKT.
  Cadaverine <=> 5-Aminopentanal. Cadaverine + H2O + Oxygen <=> 5-Aminopentanal + Ammonia + Hydrogen peroxide (R06740, EC 1.4.3.21). Catalysed by primary-amine oxidase: AOC3, 120919504.
  AMP <=> ADP. ADP + H2O <=> AMP + Orthophosphate (R00122, EC 3.6.1.5). Catalysed by apyrase: 120914061, 120914062, ENTPD3, ENTPD1.
  AMP <=> ADP. ATP + AMP <=> 2 ADP (R00127, EC 2.7.4.3). Catalysed by adenylate kinase: AK8 (120914011), AK1 (120914195), AK7 (120921175), AK2 (120926799), AK5 (120946004), AK4 (120946062); adenylate kinase: AK6 (120930384); adenylate/nucleoside-diphosphate kinase: AK9.
  AMP <=> IMP. AMP + H2O <=> IMP + Ammonia (R00181, EC 3.5.4.6). Catalysed by AMP deaminase: AMPD3 (120917000), AMPD1 (120927025), AMPD2 (120927161).
  IMP <=> 1-(5'-Phosphoribosyl)-5-formamido-4-imidazolecarboxamide. IMP + H2O <=> 1-(5'-Phosphoribosyl)-5-formamido-4-imidazolecarboxamide (R01127, EC 3.5.4.10). Catalysed by phosphoribosylaminoimidazolecarboxamide formyltransferase / IMP cyclohydrolase: ATIC (120943919).
  IMP <=> Xanthosine 5'-phosphate. IMP + NAD+ + H2O <=> Xanthosine 5'-phosphate + NADH + H+ (R01130, EC 1.1.1.205). Catalysed by IMP dehydrogenase: IMPDH1 (120931599), IMPDH2 (120945065).
  Xanthosine 5'-phosphate <=> Xanthine. Xanthosine 5'-phosphate + Diphosphate <=> Xanthine + 5-Phospho-alpha-D-ribose 1-diphosphate (R02142, EC 2.4.2.8). Catalysed by hypoxanthine phosphoribosyltransferase: HPRT1 (120913628).
  Xanthosine 5'-phosphate <=> Xanthosine. Xanthosine 5'-phosphate + H2O <=> Xanthosine + Orthophosphate (R02719, EC 3.1.3.5). Catalysed by 5'-nucleotidase: NT5C1A (120926773), 120933045, 120936309, NT5M (120943191), NT5C2 (120946986); 5'-nucleotidase: NT5E (120937088).
  Xanthosine <=> Xanthine. Xanthosine + Orthophosphate <=> Xanthine + alpha-D-Ribose 1-phosphate (R02297, EC 2.4.2.1). Catalysed by purine-nucleoside phosphorylase: 120917772, 120918681, 120940516.
  AMP <=> ADP. Nucleoside triphosphate + AMP <=> NDP + ADP (R00333, EC 2.7.4.10). Catalysed by nucleoside-triphosphate--adenylate kinase: AK3 (120943842).
  L-Asparagine <=> L-Aspartate. L-Asparagine + H2O <=> L-Aspartate + Ammonia (R00485, EC 3.5.1.1). Catalysed by L-asparaginase / beta-aspartyl-peptidase: 120937006, ASRGL1 (120937024).
  Sulfate <=> Adenylyl sulfate. ATP + Sulfate <=> Diphosphate + Adenylyl sulfate (R00529, EC 2.7.7.4). Catalysed by 3'-phosphoadenosine 5'-phosphosulfate synthase: PAPSS1 (120917990), PAPSS2 (120947075).
  L-Asparagine <=> L-Aspartate. ATP + L-Aspartate + L-Glutamine + H2O <=> AMP + Diphosphate + L-Asparagine + L-Glutamate (R00578, EC 6.3.5.4). Catalysed by asparagine synthase (glutamine-hydrolysing): ASNS (120939876).
  N-Acetylornithine <=> L-Ornithine. N-Acetylornithine + H2O <=> Acetate + L-Ornithine (R00669, EC 3.5.1.14). Catalysed by aminoacylase: ACY1 (120944933).
  (S)-Lactate <=> Pyruvate. (S)-Lactate + NAD+ <=> Pyruvate + NADH + H+ (R00703, EC 1.1.1.27). Catalysed by L-lactate dehydrogenase: 120917016, 120932658, 120938839.
  Ethanol <=> Acetaldehyde. Ethanol + NADP+ <=> Acetaldehyde + NADPH + H+ (R00746, EC 1.1.1.2). Catalysed by alcohol dehydrogenase (NADP+): AKR1A1 (120946163).
  Ethanol <=> Acetaldehyde. Ethanol + NAD+ <=> Acetaldehyde + NADH + H+ (R00754, EC 1.1.1.1). Catalysed by S-(hydroxymethyl)glutathione dehydrogenase / alcohol dehydrogenase: 120917134; alcohol dehydrogenase 1/7: 120917157, 120917164, 120917170, 120917179, 120917188.
  5-Phosphoribosylamine <=> 5-Phospho-alpha-D-ribose 1-diphosphate. 5-Phosphoribosylamine + Diphosphate + L-Glutamate <=> L-Glutamine + 5-Phospho-alpha-D-ribose 1-diphosphate + H2O (R01072, EC 2.4.2.14). Catalysed by amidophosphoribosyltransferase: PPAT (120922536).
  L-Leucine <=> 4-Methyl-2-oxopentanoate. L-Leucine + 2-Oxoglutarate <=> 4-Methyl-2-oxopentanoate + L-Glutamate (R01090, EC 2.6.1.42). Catalysed by branched-chain amino acid aminotransferase: 120915315, BCAT1.
  Butanoyl-CoA <=> Crotonoyl-CoA. Butanoyl-CoA + FAD <=> FADH2 + Crotonoyl-CoA (R01175, EC 1.3.3.6, 1.3.8.1, 1.3.8.7). Catalysed by acyl-CoA oxidase: ACOX1, ACOX3; butyryl-CoA dehydrogenase: ACADS (120937080); acyl-CoA dehydrogenase: ACADM (120946011); short-chain 2-methylacyl-CoA dehydrogenase: ACADSB (120946704).
  alpha-D-Glucose <=> beta-D-Glucose (R01602, EC 5.1.3.3). Catalysed by aldose 1-epimerase: GALM (120937503).
  beta-D-Glucose <=> beta-D-Glucose 6-phosphate. ATP + beta-D-Glucose <=> ADP + beta-D-Glucose 6-phosphate (R01600, EC 2.7.1.1, 2.7.1.2). Catalysed by hexokinase: HK3, 120932959, 120947147, 120947148; glucokinase: GCK.
  beta-D-Glucose <=> beta-D-Glucose 6-phosphate. beta-D-Glucose + ADP <=> beta-D-Glucose 6-phosphate + AMP (R09086, EC 2.7.1.147). Catalysed by ADP-dependent glucokinase: ADPGK (120931508), 120937505.
  alpha-D-Glucose <=> alpha-D-Glucose 6-phosphate. ATP + alpha-D-Glucose <=> ADP + alpha-D-Glucose 6-phosphate (R01786, EC 2.7.1.1, 2.7.1.2). Catalysed by hexokinase: HK3, 120932959, 120947147, 120947148; glucokinase: GCK.
  (S)-3-Hydroxybutanoyl-CoA <=> Acetoacetyl-CoA. (S)-3-Hydroxybutanoyl-CoA + NAD+ <=> Acetoacetyl-CoA + NADH + H+ (R01975, EC 1.1.1.35). Catalysed by 3-hydroxyacyl-CoA dehydrogenase: HADH (120917966); enoyl-CoA hydratase / 3-hydroxyacyl-CoA dehydrogenase / 3,2-trans-enoyl-CoA isomerase: EHHADH (120943840).
  2-Hexaprenyl-3-methyl-5-hydroxy-6-methoxy-1,4-benzoquinone <=> Ubiquinone-6. 2-Hexaprenyl-3-methyl-5-hydroxy-6-methoxy-1,4-benzoquinone + S-Adenosyl-L-methionine <=> Ubiquinone-6 + S-Adenosyl-L-homocysteine (R02175, EC 2.1.1.64). Catalysed by polyprenyldihydroxybenzoate methyltransferase / 3-demethylubiquinol 3-O-methyltransferase: COQ3.
  Bilirubin <=> Bilirubin beta-diglucuronide. 2 UDP-glucuronate + Bilirubin <=> 2 UDP + Bilirubin beta-diglucuronide (R02389, EC 2.4.1.17). Catalysed by glucuronosyltransferase: 120915433, 120942718, 120943901, 120944433.
  Bilirubin beta-diglucuronide <=> D-Urobilinogen. Bilirubin beta-diglucuronide + 2 H2O + 3 Reduced acceptor <=> D-Urobilinogen + 2 D-Glucuronate + 3 Acceptor (R04979, EC 3.2.1.31). Catalysed by beta-glucuronidase: GUSB (120926640).
  Bilirubin <=> Biliverdin. Bilirubin + NAD+ <=> Biliverdin + NADH + H+ (R02391, EC 1.3.1.24). Catalysed by biliverdin reductase: BLVRA (120940417); biliverdin reductase / flavin reductase: BLVRB (120913299).
  Bilirubin <=> Biliverdin. Bilirubin + NADP+ <=> Biliverdin + NADPH + H+ (R02393, EC 1.3.1.24). Catalysed by biliverdin reductase: BLVRA; biliverdin reductase / flavin reductase: BLVRB.
  Prunasin <=> Mandelonitrile. Prunasin + H2O <=> Mandelonitrile + D-Glucose (R02558, EC 3.2.1.21). Catalysed by beta-glucosidase: 120926974; beta-glucosidase: 120924312.
  Long-chain acyl-CoA <=> Long-chain fatty acid. Long-chain acyl-CoA + H2O <=> Long-chain fatty acid + CoA (R09450, EC 3.1.2.2). Catalysed by acyl-coenzyme A thioesterase 1/2/4: 120920304, 120920315, 120920325, 120921143; acyl-coenzyme A thioesterase THEM4: 120920402, 120920404, 120920405, 120920406, 120920407; acyl-coenzyme A thioesterase 7: ACOT7 (120915897).
  Long-chain acyl-CoA <=> Long-chain alcohol. Long-chain acyl-CoA + 2 NADPH + 2 H+ <=> Long-chain alcohol + 2 NADP+ + CoA (R10104, EC 1.2.1.84). Catalysed by alcohol-forming fatty acyl-CoA reductase: FAR1 (120917178).
  Prunasin <=> Amygdalin. Prunasin + D-Glucose <=> Amygdalin + H2O (R02985, EC 3.2.1.21). Catalysed by beta-glucosidase: 120926974; beta-glucosidase: 120924312.
  (S)-3-Hydroxybutanoyl-CoA <=> Crotonoyl-CoA. (S)-3-Hydroxybutanoyl-CoA <=> Crotonoyl-CoA + H2O (R03026, EC 4.2.1.17). Catalysed by enoyl-CoA hydratase: ECHS1 (120909108); enoyl-CoA hydratase / 3-hydroxyacyl-CoA dehydrogenase / 3,2-trans-enoyl-CoA isomerase: EHHADH; enoyl-CoA hydratase / long-chain 3-hydroxyacyl-CoA dehydrogenase: HADHA (120936094).
  (S)-2-Methylbutanoyl-CoA <=> 2-Methylbut-2-enoyl-CoA. (S)-2-Methylbutanoyl-CoA + Acceptor <=> 2-Methylbut-2-enoyl-CoA + Reduced acceptor (R03172, EC 1.3.8.1, 1.3.8.5, 1.3.8.7). Catalysed by butyryl-CoA dehydrogenase: ACADS; acyl-CoA dehydrogenase: ACADM; short-chain 2-methylacyl-CoA dehydrogenase: ACADSB.
  Links (S)-2-Methylbutanoyl-CoA and CoA. (S)-2-Methylbutanoyl-CoA + Enzyme N6-(dihydrolipoyl)lysine <=> CoA + [Dihydrolipoyllysine-residue (2-methylpropanoyl)transferase] S-(2-methylbutanoyl)dihydrolipoyllysine (R03174, EC 2.3.1.168). Catalysed by 2-oxoisovalerate dehydrogenase E2 component (dihydrolipoyl transacylase): DBT (120945625).
  Lathosterol <=> 5alpha-Cholest-8-en-3beta-ol (R03353, EC 5.3.3.5). Catalysed by cholestenol Delta-isomerase: EBP.
  Calcidiol <=> Vitamin D3. Calcidiol + [Oxidized NADPH---hemoprotein reductase] + H2O <=> Vitamin D3 + [Reduced NADPH---hemoprotein reductase] + Oxygen (R03611, EC 1.14.14.24). Catalysed by vitamin D 25-hydroxylase: 120916935.
  5-Phosphoribosylamine <=> 5'-Phosphoribosylglycinamide. ATP + 5-Phosphoribosylamine + Glycine <=> ADP + Orthophosphate + 5'-Phosphoribosylglycinamide (R04144, EC 6.3.4.13). Catalysed by phosphoribosylamine--glycine ligase / phosphoribosylglycinamide formyltransferase / phosphoribosylformylglycinamidine cyclo-ligase: 120927909.
  5'-Phosphoribosylglycinamide <=> 5'-Phosphoribosyl-N-formylglycinamide. 10-Formyltetrahydrofolate + 5'-Phosphoribosylglycinamide <=> Tetrahydrofolate + 5'-Phosphoribosyl-N-formylglycinamide (R04325, EC 2.1.2.2). Catalysed by phosphoribosylamine--glycine ligase / phosphoribosylglycinamide formyltransferase / phosphoribosylformylglycinamidine cyclo-ligase: 120927909.
  5'-Phosphoribosyl-N-formylglycinamide <=> 2-(Formamido)-N1-(5'-phosphoribosyl)acetamidine. ATP + 5'-Phosphoribosyl-N-formylglycinamide + L-Glutamine + H2O <=> ADP + Orthophosphate + 2-(Formamido)-N1-(5'-phosphoribosyl)acetamidine + L-Glutamate (R04463, EC 6.3.5.3). Catalysed by phosphoribosylformylglycinamidine synthase: PFAS (120942933).
  2-(Formamido)-N1-(5'-phosphoribosyl)acetamidine <=> Aminoimidazole ribotide. ATP + 2-(Formamido)-N1-(5'-phosphoribosyl)acetamidine <=> ADP + Orthophosphate + Aminoimidazole ribotide (R04208, EC 6.3.3.1). Catalysed by phosphoribosylamine--glycine ligase / phosphoribosylglycinamide formyltransferase / phosphoribosylformylglycinamidine cyclo-ligase: 120927909.
  1-(5'-Phosphoribosyl)-5-amino-4-(N-succinocarboxamide)-imidazole <=> 1-(5'-Phosphoribosyl)-5-amino-4-imidazolecarboxamide. 1-(5'-Phosphoribosyl)-5-amino-4-(N-succinocarboxamide)-imidazole <=> Fumarate + 1-(5'-Phosphoribosyl)-5-amino-4-imidazolecarboxamide (R04559, EC 4.3.2.2). Catalysed by adenylosuccinate lyase: ADSL (120945417).
  1-(5'-Phosphoribosyl)-5-amino-4-imidazolecarboxamide <=> 1-(5'-Phosphoribosyl)-5-formamido-4-imidazolecarboxamide. 10-Formyltetrahydrofolate + 1-(5'-Phosphoribosyl)-5-amino-4-imidazolecarboxamide <=> Tetrahydrofolate + 1-(5'-Phosphoribosyl)-5-formamido-4-imidazolecarboxamide (R04560, EC 2.1.2.3). Catalysed by phosphoribosylaminoimidazolecarboxamide formyltransferase / IMP cyclohydrolase: ATIC.
  (2S,3S)-3-Hydroxy-2-methylbutanoyl-CoA <=> 2-Methylacetoacetyl-CoA. (2S,3S)-3-Hydroxy-2-methylbutanoyl-CoA + NAD+ <=> 2-Methylacetoacetyl-CoA + NADH + H+ (R04203, EC 1.1.1.178, 1.1.1.35). Catalysed by 3-hydroxyacyl-CoA dehydrogenase: HADH; enoyl-CoA hydratase / 3-hydroxyacyl-CoA dehydrogenase / 3,2-trans-enoyl-CoA isomerase: EHHADH; 3-hydroxyacyl-CoA dehydrogenase / 3-hydroxy-2-methylbutyryl-CoA dehydrogenase: HSD17B10 (120913022).
  (2S,3S)-3-Hydroxy-2-methylbutanoyl-CoA <=> 2-Methylbut-2-enoyl-CoA. (2S,3S)-3-Hydroxy-2-methylbutanoyl-CoA <=> 2-Methylbut-2-enoyl-CoA + H2O (R04204, EC 4.2.1.17). Catalysed by enoyl-CoA hydratase: ECHS1; enoyl-CoA hydratase / 3-hydroxyacyl-CoA dehydrogenase / 3,2-trans-enoyl-CoA isomerase: EHHADH; enoyl-CoA hydratase / long-chain 3-hydroxyacyl-CoA dehydrogenase: HADHA.
  Lathosterol <=> 7-Dehydrocholesterol. Lathosterol + 2 Ferrocytochrome b5 + Oxygen + 2 H+ <=> 7-Dehydrocholesterol + 2 Ferricytochrome b5 + 2 H2O (R07215, EC 1.14.19.20). Catalysed by Delta7-sterol 5-desaturase: SC5D.
  1,7-Dimethylxanthine <=> 5-Acetylamino-6-formylamino-3-methyluracil (R07940, EC 2.3.1.5). Catalysed by arylamine N-acetyltransferase: 120917951.
  1,7-Dimethylxanthine <=> 1,7-Dimethyluric acid. 1,7-Dimethylxanthine + Oxygen + H2O <=> 1,7-Dimethyluric acid + Hydrogen peroxide (R07977, EC 1.17.3.2). Catalysed by xanthine dehydrogenase/oxidase: XDH (120937824).
  alpha-D-Glucose <=> alpha-D-Glucose 6-phosphate. alpha-D-Glucose + ADP <=> alpha-D-Glucose 6-phosphate + AMP (R09085, EC 2.7.1.147). Catalysed by ADP-dependent glucokinase: ADPGK, 120937505.
  Very-long-chain (3R)-3-hydroxyacyl-CoA <=> Very-long-chain 3-oxoacyl-CoA. Very-long-chain (3R)-3-hydroxyacyl-CoA + NADP+ <=> Very-long-chain 3-oxoacyl-CoA + NADPH + H+ (R10826, EC 1.1.1.330). Catalysed by 17beta-estradiol 17-dehydrogenase / very-long-chain 3-oxoacyl-CoA reductase: HSD17B12 (120917033), 120931564, 120933572, 120933573.
  Very-long-chain (3R)-3-hydroxyacyl-CoA <=> Very-long-chain trans-2,3-dehydroacyl-CoA. Very-long-chain (3R)-3-hydroxyacyl-CoA <=> Very-long-chain trans-2,3-dehydroacyl-CoA + H2O (R10827, EC 4.2.1.134). Catalysed by very-long-chain (3R)-3-hydroxyacyl-CoA dehydratase: HACD3 (120931120), HACD1 (120939980), HACD2 (120944317), HACD4 (120945395).
  Very-long-chain trans-2,3-dehydroacyl-CoA <=> Very-long-chain acyl-CoA. Very-long-chain acyl-CoA + NADP+ <=> Very-long-chain trans-2,3-dehydroacyl-CoA + NADPH + H+ (R10828, EC 1.3.1.93). Catalysed by very-long-chain enoyl-CoA reductase: TECR (120933242), 120945671.
  UDP-glucose <=> D-Glucose 1-phosphate. UDP-glucose + H2O <=> UMP + D-Glucose 1-phosphate (R00287, EC 3.6.1.9). Catalysed by ectonucleotide pyrophosphatase/phosphodiesterase family member 1/3: ENPP3 (120937319), ENPP1 (120937321).
  UDP-glucose <=> D-Glucose 1-phosphate. UTP + D-Glucose 1-phosphate <=> Diphosphate + UDP-glucose (R00289, EC 2.7.7.9). Catalysed by UTP--glucose-1-phosphate uridylyltransferase: UGP2 (120937757).
  UDP-glucose <=> Amylose. UDP-glucose + Amylose <=> UDP + Amylose (R00292, EC 2.4.1.11). Catalysed by glycogen synthase: GYS1 (120915332), GYS2 (120932771); glycogenin: 120918831, GYG1 (120936607).
  D-Fructose <=> D-Fructose 6-phosphate. ATP + D-Fructose <=> ADP + D-Fructose 6-phosphate (R00760, EC 2.7.1.1). Catalysed by hexokinase: HK3, 120932959, 120947147, 120947148.
  Sucrose <=> D-Fructose. Sucrose + H2O <=> D-Fructose + D-Glucose (R00801, EC 3.2.1.20). Catalysed by maltase-glucoamylase: SI (120936722); lysosomal alpha-glucosidase: 120919155, 120919333; neutral alpha-glucosidase C: GANC (120920982).
  (S)-3-Methyl-2-oxopentanoic acid + Enzyme N6-(lipoyl)lysine <=> [Dihydrolipoyllysine-residue (2-methylpropanoyl)transferase] S-(2-methylbutanoyl)dihydrolipoyllysine + CO2 (R04225, EC 1.2.4.4). Catalysed by 2-oxoisovalerate dehydrogenase E1 component subunit alpha: BCKDHA (120913381); 2-oxoisovalerate dehydrogenase E1 component subunit beta: BCKDHB (120937066), 120942826.
  Episterol + 2 Ferrocytochrome b5 + Oxygen + 2 H+ <=> 5,7,24(28)-Ergostatrienol + 2 Ferricytochrome b5 + 2 H2O (R07505). Catalysed by Delta7-sterol 5-desaturase: SC5D.
  Enzyme N6-(dihydrolipoyl)lysine + NAD+ <=> Enzyme N6-(lipoyl)lysine + NADH + H+ (R07618, EC 1.8.1.4). Catalysed by dihydrolipoyl dehydrogenase: DLD.

[Other genes on the map]
  PDHX (120917076): dihydrolipoamide dehydrogenase-binding protein of pyruvate dehydrogenase complex [K13997]
  BPNT2 (120941015): Golgi-resident adenosine 3',5'-bisphosphate 3'-phosphatase [K15759; EC 3.1.3.7]

Name of this pathway: Biosynthesis of secondary metabolites - Rana temporaria (common frog)
KEGG pathway rtem01110

[Modules complete in this genome]
  C10-C20 isoprenoid biosynthesis, non-plant eukaryotes (M00367)
  C5 isoprenoid biosynthesis, mevalonate pathway (M00095)
  Heme biosynthesis, animals and fungi, glycine => heme (M00868)
